One subsystem of L_lactis_3A (DriesClose/Validation-PaRMMoSaHN), a genome-scale metabolic model of an organism or community that the file does not name: 23 reactions and 12 genes.

1. L-serine ammonia-lyase, EC 4.3.1.19, 4.2.1.16
   L-Serine → Pyruvate + NH3  (cytosol)
   Genes: EABAIN_04440 and EABAIN_04445

2. pyruvate:pyruvate acetaldehydetransferase (decarboxylating), EC 2.2.1.6, 4.1.3.18
   H+ + 2 Pyruvate → CO2 + ALCTT  (cytosol)
   Genes: (EABAIN_06315 or EABAIN_06475 or EABAIN_11345) and EABAIN_06480

3. 2-Acetolactate pyruvate-lyase (carboxylating), EC 2.2.1.6, 4.1.3.18
   ALCTT + TPP ⇌ Pyruvate + 2-Hydroxyethyl-ThPP  (cytosol)
   Genes: (EABAIN_06315 or EABAIN_06475 or EABAIN_11345) and EABAIN_06480

4. pyruvate:thiamin diphosphate acetaldehydetransferase (decarboxylating), EC 2.2.1.6, 4.1.3.18
   H+ + Pyruvate + TPP → CO2 + 2-Hydroxyethyl-ThPP  (cytosol)
   Genes: EABAIN_00235 and (EABAIN_00240 or EABAIN_06480) and (EABAIN_06315 or EABAIN_06475 or EABAIN_11345)

5. (S)-2-Aceto-2-hydroxybutanoate pyruvate-lyase (carboxylating), EC 2.2.1.6, 4.1.3.18
   2-Hydroxyethyl-ThPP + 2-Oxobutyrate ⇌ TPP + 2-Aceto-2-hydroxybutanoate  (cytosol)
   Genes: (EABAIN_06315 or EABAIN_06475 or EABAIN_11345) and EABAIN_06480

6. (S)-2-Acetolactate pyruvate-lyase (carboxylating), EC 2.2.1.6, 4.1.3.18
   TPP + (2S)-2-hydroxy-2-methyl-3-oxobutanoate ⇌ Pyruvate + 2-Hydroxyethyl-ThPP  (cytosol)
   Genes: (EABAIN_06315 or EABAIN_06475 or EABAIN_11345) and EABAIN_06480

7. pyruvate:2-oxobutanoate acetaldehydetransferase (decarboxylating), EC 2.2.1.6, 4.1.3.18
   H+ + Pyruvate + 2-Oxobutyrate → CO2 + 2-Aceto-2-hydroxybutanoate  (cytosol)
   Genes: (EABAIN_06315 or EABAIN_06475 or EABAIN_11345) and EABAIN_06480

8. (S)-2-Aceto-2-hydroxybutanoate:NADP+ oxidoreductase (isomerizing), EC 1.1.1.86, 1.1.1.89
   2-Aceto-2-hydroxybutanoate ⇌ (R)-3-Hydroxy-3-methyl-2-oxopentanoate  (cytosol)
   Genes: EABAIN_06485

9. (R)-2,3-Dihydroxy-3-methylpentanoate:NADP+ oxidoreductase (isomerizing), EC 1.1.1.86, 1.1.1.89
   NADP + 2,3-Dihydroxy-3-methylvalerate ⇌ H+ + NADPH + (R)-3-Hydroxy-3-methyl-2-oxopentanoate  (cytosol)
   Genes: EABAIN_06485

10. ketol-acid reductoisomerase (2-Acetolactate), EC 1.1.1.86, 1.1.1.89
   H+ + NADPH + 2-Aceto-2-hydroxybutanoate ⇌ NADP + 2,3-Dihydroxy-3-methylvalerate  (cytosol)
   Genes: EABAIN_06485

11. (R)-2,3-Dihydroxy-3-methylpentanoate hydro-lyase, EC 4.2.1.9
   2,3-Dihydroxy-3-methylvalerate → H2O + 3MOP  (cytosol)
   Genes: EABAIN_06470

12. L-Isoleucine:2-oxoglutarate aminotransferase, EC 2.6.1.42
   2-Oxoglutarate + L-Isoleucine ⇌ L-Glutamate + 3MOP  (cytosol)
   Genes: EABAIN_06920

13. L-Leucine:2-oxoglutarate aminotransferase, EC 2.6.1.42
   2-Oxoglutarate + L-Leucine ⇌ L-Glutamate + 4MOP  (cytosol)
   Genes: EABAIN_06920

14. L-Valine:2-oxoglutarate aminotransferase, EC 2.6.1.42
   2-Oxoglutarate + L-Valine ⇌ L-Glutamate + 3-Methyl-2-oxobutanoate  (cytosol)
   Genes: EABAIN_06920

15. dihydroxy-acid dehydratase (2,3-dihydroxy-3-methylpentanoate), EC 4.2.1.9
   2,3-Dihydroxy-3-methylvalerate → H2O + (R)-2-Oxo-3-methylpentanoate  (cytosol)
   Genes: EABAIN_06470

16. pyruvate:pyruvate acetaldehydetransferase (decarboxylating), EC 2.2.1.6, 4.1.3.18
   H+ + 2 Pyruvate → CO2 + (2S)-2-hydroxy-2-methyl-3-oxobutanoate  (cytosol)
   Genes: (EABAIN_06315 or EABAIN_06475 or EABAIN_11345) and EABAIN_06480

17. (R)-2,3-Dihydroxy-3-methylbutanoate:NADP+ oxidoreductase (isomerizing), EC 1.1.1.86, 1.1.1.89
   NADP + (2R)-2,3-dihydroxy-3-methylbutanoate ⇌ H+ + NADPH + (2S)-2-hydroxy-2-methyl-3-oxobutanoate  (cytosol)
   Genes: EABAIN_06485

18. (S)-2-Acetolactate methylmutase, EC 1.1.1.86, 1.1.1.89
   (2S)-2-hydroxy-2-methyl-3-oxobutanoate ⇌ 2-Oxo-3-hydroxyisovalerate  (cytosol)
   Genes: EABAIN_06485

19. (R)-2,3-Dihydroxy-3-methylbutanoate:NADP+ oxidoreductase (isomerizing), EC 1.1.1.86, 1.1.1.89
   NADP + 2,3-Dihydroxy-isovalerate ⇌ H+ + NADPH + 2-Oxo-3-hydroxyisovalerate  (cytosol)
   Genes: EABAIN_06485

20. 2,3-Dihydroxy-3-methylbutanoate:NADP+ oxidoreductase (isomerizing), EC 1.1.1.86, 1.1.1.89
   H+ + ALCTT + NADPH → NADP + 2,3-Dihydroxy-isovalerate  (cytosol)
   Genes: EABAIN_06485

21. 2,3-Dihydroxy-3-methylbutanoate hydro-lyase, EC 4.2.1.9
   2,3-Dihydroxy-isovalerate → H2O + 3-Methyl-2-oxobutanoate  (cytosol)
   Genes: EABAIN_06470

22. L-threonine ammonia-lyase (2-oxobutanoate-forming), EC 4.3.1.19, 4.2.1.16
   L-Threonine → NH3 + 2-Oxobutyrate  (cytosol)
   Genes: EABAIN_06490

23. (R)-2,3-Dihydroxy-3-methylbutanoate hydro-lyase, EC 4.2.1.9
   (2R)-2,3-dihydroxy-3-methylbutanoate → H2O + 3-Methyl-2-oxobutanoate  (cytosol)
   Genes: EABAIN_06470

Subsystem: L-isoleucine biosynthesis I (from threonine)